. (ModelSEED/MicrobiomeNotebooks): D-Glutamine and D-glutamate metabolism
Organism: Bacteroides rodentium
3 reactions and 3 genes.
The model file names no subsystems; reactions are grouped by the subsystem or pathway that their identifiers have in BiGG, VMH, KEGG or MetaCyc, so a group may be only a fragment of its pathway.

1. UDP-N-acetylmuramate:L-alanine ligase (ADP-forming) (rxn02286_c0), EC 6.3.2.8
   ATP + L-Alanine + UDP-MurNAc => ADP + Phosphate + H+ + UDP-N-acetylmuramoyl-L-alanine  (cytosol)
   Genes: JCDIFE_02760

2. UDP-N-acetylmuramoyl-L-alanine:D-glutamate ligase(ADP-forming) (rxn02008_c0), EC 6.3.2.9
   ATP + D-Glutamate + UDP-N-acetylmuramoyl-L-alanine => ADP + Phosphate + H+ + UDP-N-acetylmuramoyl-L-alanyl-D-glutamate  (cytosol)
   Genes: JCDIFE_02745

3. glutamate racemase (rxn00193_c0), EC 5.1.1.3
   L-Glutamate <=> D-Glutamate  (cytosol)
   Genes: JCDIFE_01875

Genes: JCDIFE_02760, JCDIFE_02745, JCDIFE_01875